Carnobacterium_maltaromaticum_S42_bc37_testmultiplegenomes (TheMEMOLab/SalmonMicrobialGenomeAtlas_SMGA): Vitamin B6 metabolism
Organism: Carnobacterium maltaromaticum
7 reactions and 11 genes.
The model file names no subsystems; reactions are grouped by the subsystem or pathway that their identifiers have in BiGG, VMH, KEGG or MetaCyc, so a group may be only a fragment of its pathway.

1. ATP pyridoxine 5 phosphotransferase, EC 2.7.1.-, 2.7.1.35
   ATP + Pyridoxine => ADP + H+ + Pyridoxine 5'-phosphate  (cytosol)
   Genes: Carnobacterium_maltaromaticum_S42_bc37__testmultiplegenomes.RAST.CDS.904 or Carnobacterium_maltaromaticum_S42_bc37__testmultiplegenomes.RAST.CDS.903

2. ATP pyridoxal 5 phosphotransferase, EC 2.7.1.35
   ATP + Pyridoxamine => ADP + H+ + Pyridoxamine 5'-phosphate  (cytosol)
   Genes: (Carnobacterium_maltaromaticum_S42_bc37__testmultiplegenomes.RAST.CDS.904 or Carnobacterium_maltaromaticum_S42_bc37__testmultiplegenomes.RAST.CDS.903) or Carnobacterium_maltaromaticum_S42_bc37__testmultiplegenomes.RAST.CDS.700

3. O Phospho 4 hydroxy L threonine 2 oxoglutarate aminotransferase, EC 2.6.1.52
   2-Oxoglutarate + O-Phospho-4-hydroxy-L-threonine <=> L-Glutamate + 2-Oxo-3-hydroxy-4-phosphobutanoate  (cytosol)
   Genes: Carnobacterium_maltaromaticum_S42_bc37__testmultiplegenomes.RAST.CDS.1044 or Carnobacterium_maltaromaticum_S42_bc37__testmultiplegenomes.RAST.CDS.1045

4. O Phospho 4 hydroxy L threonine phospho lyase adding water, EC 4.2.3.1
   H2O + O-Phospho-4-hydroxy-L-threonine => Phosphate + 4-Hydroxy-L-threonine  (cytosol)
   Genes: Carnobacterium_maltaromaticum_S42_bc37__testmultiplegenomes.RAST.CDS.352 or Carnobacterium_maltaromaticum_S42_bc37__testmultiplegenomes.RAST.CDS.351

5. Pyridoxal 5 phosphate synthase
   L-Glutamine + Glyceraldehyde 3-phosphate + D-Ribulose 5-phosphate => 3 H2O + Phosphate + H+ + Pyridoxal 5'-phosphate + L-Glutamate  (cytosol)
   Genes: (Carnobacterium_maltaromaticum_S42_bc37__testmultiplegenomes.RAST.CDS.2598 or Carnobacterium_maltaromaticum_S42_bc37__testmultiplegenomes.RAST.CDS.2597) or Carnobacterium_maltaromaticum_S42_bc37__testmultiplegenomes.RAST.CDS.2596

6. pyridoxal 5 phosphate phosphohydrolase, EC 3.1.3.74
   H2O + Pyridoxal 5'-phosphate => Phosphate + Pyridoxal  (cytosol)
   Genes: Carnobacterium_maltaromaticum_S42_bc37__testmultiplegenomes.RAST.CDS.1539

7. ATP pyridoxal 5 phosphotransferase, EC 2.7.1.35
   ATP + Pyridoxal => ADP + H+ + Pyridoxal 5'-phosphate  (cytosol)
   Genes: (Carnobacterium_maltaromaticum_S42_bc37__testmultiplegenomes.RAST.CDS.904 or Carnobacterium_maltaromaticum_S42_bc37__testmultiplegenomes.RAST.CDS.903) or Carnobacterium_maltaromaticum_S42_bc37__testmultiplegenomes.RAST.CDS.700

Genes: Carnobacterium_maltaromaticum_S42_bc37__testmultiplegenomes.RAST.CDS.1539, Carnobacterium_maltaromaticum_S42_bc37__testmultiplegenomes.RAST.CDS.904, Carnobacterium_maltaromaticum_S42_bc37__testmultiplegenomes.RAST.CDS.903, Carnobacterium_maltaromaticum_S42_bc37__testmultiplegenomes.RAST.CDS.700, Carnobacterium_maltaromaticum_S42_bc37__testmultiplegenomes.RAST.CDS.1044, Carnobacterium_maltaromaticum_S42_bc37__testmultiplegenomes.RAST.CDS.1045, Carnobacterium_maltaromaticum_S42_bc37__testmultiplegenomes.RAST.CDS.352, Carnobacterium_maltaromaticum_S42_bc37__testmultiplegenomes.RAST.CDS.351, Carnobacterium_maltaromaticum_S42_bc37__testmultiplegenomes.RAST.CDS.2598, Carnobacterium_maltaromaticum_S42_bc37__testmultiplegenomes.RAST.CDS.2597, Carnobacterium_maltaromaticum_S42_bc37__testmultiplegenomes.RAST.CDS.2596